One subsystem of Path2Models BMID000000141098, a genome-scale metabolic model of Staphylococcus aureus (strain NCTC 8325): 17 reactions and 14 genes.
The model assigns no subsystems; reactions are grouped by the KEGG pathway of their KEGG reaction, so a group may be only a fragment of its pathway. Arrows are two-way because the pipeline did not curate directions.

reaction | equation | compartment | EC | gene rule | PMID
UDP-N-acetylmuramoyl-L-alanyl-D-glutamyl-meso-2,6-diaminoheptanedioate:D-alanyl-D-alanine ligase(ADP-forming) | H(+) + UDP-N-acetylmuramoyl-L-alanyl-D-glutamyl-6-carboxy-L-lysyl-D-alanyl-D-alanine + ADP + phosphate ⇌ UDP-N-acetylmuramoyl-L-alanyl-D-gamma-glutamyl-meso-2,6-diaminoheptanedioate(4-) + ATP + D-alanyl-D-alanine | intracellular | 6.3.2.10, 6.3.2.15 | SAOUHSC_02317 | -
D-alanine:D-alanine ligase (ADP-forming) | H(+) + D-alanyl-D-alanine + ADP + phosphate ⇌ 2 D-alanine zwitterion + ATP | intracellular | 6.3.2.4 | ddl | -
UDP-N-acetylmuramoyl-L-alanyl-D-glutamyl-L-lysine:alanyl-D-alanine ligase (ADP-forming) | H(+) + ADP + UDP-N-acetyl-alpha-D-muramoyl-L-alanyl-gamma-D-glutamyl-L-lysyl-D-alanyl-D-alanine + phosphate ⇌ ATP + D-alanyl-D-alanine + UDP-N-acetylmuramoyl-L-alanyl-D-gamma-glutamyl-L-lysine(3-) | intracellular | 6.3.2.10 | SAOUHSC_02317 | -
UDP-N-acetylmuramoyl-L-alanyl-D-glutamate:L-lysine gamma-ligase (ADP-forming) | H(+) + ADP + UDP-N-acetylmuramoyl-L-alanyl-D-gamma-glutamyl-L-lysine(3-) + phosphate ⇌ ATP + L-lysinium(1+) + UDP-N-acetylmuramoyl-L-alanyl-D-glutamate(4-) | intracellular | 6.3.2.7 | SAOUHSC_00954 | -
UDP-N-acetylmuramoyl-L-alanine:D-glutamate ligase(ADP-forming) | H(+) + ADP + phosphate + UDP-N-acetylmuramoyl-L-alanyl-D-glutamate(4-) ⇌ UDP-N-acetylmuramoyl-L-alaninate(3-) + ATP + D-glutamate | intracellular | 6.3.2.9 | murD | -
UDP-N-acetylmuramate:L-alanine ligase (ADP-forming) | H(+) + UDP-N-acetylmuramoyl-L-alaninate(3-) + ADP + phosphate ⇌ ATP + L-alanine zwitterion + UDP-N-acetyl-alpha-D-muramate | intracellular | 6.3.2.8 | murC | -
UDP-N-acetylmuramate:NADP+ oxidoreductase | H(+) + NADH(2-) + UDP-N-acetyl-3-O-(1-carboxylatovinyl)-alpha-D-glucosamine ⇌ UDP-N-acetyl-alpha-D-muramate + NAD(+) | intracellular | 1.1.1.158 | murB | -
UDP-N-acetylmuramate:NADP+ oxidoreductase | H(+) + UDP-N-acetyl-3-O-(1-carboxylatovinyl)-alpha-D-glucosamine + NADPH ⇌ NADP(+) + UDP-N-acetyl-alpha-D-muramate | intracellular | 1.1.1.158 | murB | -
undecaprenyl-diphosphate phosphohydrolase | H2O + Undecaprenyl diphosphate ⇌ H(+) + ditrans,octacis-undecaprenyl phosphate + phosphate | intracellular | 3.6.1.27 | SAOUHSC_00691 | -
UDPMurAc(oyl-L-Ala-D-gamma-Glu-L-Lys-D-Ala-D-Ala):undecaprenyl-phosphate phospho-N-acetylmuramoyl-pentapeptide-transferase | undecaprenyldiphosphonato-N-acetylmuramoyl-L-alanyl-D-gamma-glutamyl-L-lysyl-D-alanyl-D-alanine + UMP(2-) ⇌ UDP-N-acetyl-alpha-D-muramoyl-L-alanyl-gamma-D-glutamyl-L-lysyl-D-alanyl-D-alanine + ditrans,octacis-undecaprenyl phosphate | intracellular | 2.7.8.13 | mraY | -
UDP-N-acetylmuramoyl-L-alanyl-gamma-D-glutamyl-meso-2,6-diaminopimeloyl-D-alanyl-D-alanine:undecaprenyl-phosphate phospho-N-acetylmuramoyl-pentapeptide-transferase | UDP-N-acetylmuramoyl-L-alanyl-D-glutamyl-6-carboxy-L-lysyl-D-alanyl-D-alanine + ditrans,octacis-undecaprenyl phosphate ⇌ N-acetylmuramoyl-L-alanyl-D-glutamyl-meso-2,6-diaminopimelyl-D-alanyl-D-alanine-diphosphoundecaprenol + UMP(2-) | intracellular | 2.7.8.13 | mraY | -
UDP-N-acetyl-D-glucosamine:undecaprenyl-diphospho-N-acetylmuramoyl-L-alanyl-gamma-D-glutamyl-meso-2,6-diaminopimeloyl-D-alanyl-D-alanine 4-beta-N-acetylglucosaminlytransferase | H(+) + N-acetylmuramoyl-L-alanyl-D-glutamyl-meso-2,6-diaminopimelyl-D-alanyl-D-alanine-diphosphoundecaprenyl-N-acetylglucosamine + UDP ⇌ N-acetylmuramoyl-L-alanyl-D-glutamyl-meso-2,6-diaminopimelyl-D-alanyl-D-alanine-diphosphoundecaprenol + UDP-N-acetyl-alpha-D-glucosamine(2-) | intracellular | 2.4.1.227 | murG | -
Phosphoenolpyruvate:UDP-N-acetyl-D-glucosamine 1-carboxyvinyl-transferase | UDP-N-acetyl-alpha-D-glucosamine(2-) + phosphoenolpyruvate ⇌ UDP-N-acetyl-3-O-(1-carboxylatovinyl)-alpha-D-glucosamine + phosphate | intracellular | 2.5.1.7 | SAOUHSC_02337 or SAOUHSC_02365 | -
UDP-N-acetyl-D-glucosamine:N-acetyl-alpha-D-muramyl(oyl-L-Ala-gamma-D-Glu-L-Lys-D-Ala-D-Ala)-diphosphoundecaprenol 4-beta-N-acetylglucosaminlytransferase | H(+) + undecaprenyldiphosphonato-N-acetyl-(N-acetylglucosaminyl)muramoyl-L-alanyl-gamma-D-glutamyl-L-lysyl-D-alanyl-D-alanine + UDP ⇌ undecaprenyldiphosphonato-N-acetylmuramoyl-L-alanyl-D-gamma-glutamyl-L-lysyl-D-alanyl-D-alanine + UDP-N-acetyl-alpha-D-glucosamine(2-) | intracellular | 2.4.1.227 | murG | -
glycyl-tRNA:undecaprenyl-diphospho-N-acetylmuramoyl-(N-acetylglucosamine)-L-alanyl-D-isoglutaminyl-L-lysyl-D-alanyl-D-alanine N6-glycyltransferase | undecaprenyldiphospho-N-acetyl-(N-acetylglucosaminyl)muramoyl-L-alanyl-D-isoglutaminyl-L-lysyl-D-alanyl-D-alanine + glycyl-tRNA(Gly) ⇌ undecaprenyldiphospho-N-acetyl-(N-acetylglucosaminyl)muramoyl-L-alanyl-D-isoglutaminyl-(glycyl)-L-lysyl-D-alanyl-D-alanine + tRNA(Gly) | intracellular | 2.3.2.16 | SAOUHSC_02527 | -
glycyl-tRNA:undecaprenyl-diphospho-N-acetylmuramoyl-(N-acetylglucosamine)-L-alanyl-D-isoglutaminyl-L-lysyl-(glycyl)-D-alanyl-D-alanine glycyltransferase | undecaprenyldiphospho-N-acetyl-(N-acetylglucosaminyl)muramoyl-L-alanyl-D-isoglutaminyl-(glycyl)-L-lysyl-D-alanyl-D-alanine + 2 glycyl-tRNA(Gly) ⇌ undecaprenyldiphospho-N-acetyl-(N-acetylglucosaminyl)muramoyl-L-alanyl-D-isoglutaminyl-(glycyl)3-L-lysyl-D-alanyl-D-alanine + 2 tRNA(Gly) | intracellular | 2.3.2.17 | SAOUHSC_01373 | -
glycyl-tRNA:undecaprenyl-diphospho-N-acetylmuramoyl-(N-acetylglucosamine)-L-alanyl-D-isoglutaminyl-L-lysyl-(glycyl)3-D-alanyl-D-alanine glycyltransferase | undecaprenyldiphospho-N-acetyl-(N-acetylglucosaminyl)muramoyl-L-alanyl-D-isoglutaminyl-(glycyl)3-L-lysyl-D-alanyl-D-alanine + 2 glycyl-tRNA(Gly) ⇌ undecaprenyldiphospho-N-acetyl-(N-acetylglucosaminyl)muramoyl-L-alanyl-D-isoglutaminyl-(glycyl)5-L-lysyl-D-alanyl-D-alanine + 2 tRNA(Gly) | intracellular | 2.3.2.18 | SAOUHSC_01374 | -

Subsystem: Peptidoglycan biosynthesis